553190.4 (emmamglass/PATHGENN): Reactions with no subsystem
Organism: Gardnerella vaginalis 409-05
64 reactions and 40 genes.
Gene identifiers with a prefix, such as now:GBF35_11770, appear to be sequence matches in KEGG and can belong to other species.

1. Cyanoglycoside glucohydrolase, EC 3.2.1.21
   Cyanoglycoside + H2O <=> Cyanohydrin + D-Glucose  (cytosol)
   Genes: now:GBF35_11770 or noa:BKM31_32915

2. B-Galactosidase, EC 3.2.1.108, 3.2.1.23
   Galactose + D-Glucose => LACT + H2O  (cytosol)
   Genes: bbf:BBB_0459

3. CTP:tRNA cytidylyltransferase, EC 2.7.7.72
   tRNA with a 3' cytidine + CTP <=> tRNA with a 3' CC + PPi + H+  (cytosol)
   Genes: gfo:GFO_2283

4. ATP:tRNA adenylyltransferase, EC 2.7.7.72
   tRNA with a 3' CC + ATP <=> tRNA with a 3' CCA end + PPi + H+  (cytosol)
   Genes: gfo:GFO_2283

5. Os03g0599800 protein, EC 5.4.99.30
   UDP-L-arabinofuranose <=> UDP-L-arabinose  (cytosol)
   Genes: gva:HMPREF0424_1179 or lacy:A4V08_23345

6. tRNA-guanine:queuine tRNA-ribosyltransferase, EC 2.4.2.29
   Base Q + tRNA guanine <=> tRNA queuine + Guanine  (cytosol)
   Genes: gva:HMPREF0424_1343

7. ATP:adenylylsulfate 3'-phosphotransferase, EC 2.7.1.25
   Adenylylselenate + ATP <=> 3'-Phosphoadenylylselenate + ADP + H+  (cytosol)
   Genes: pcay:FRD00_13355 or azt:TSH58p_03810 or pmob:HG718_01310 or abq:ABAZ39_06030 or rpe:RPE_1761

8. R05617_c
   14 Farnesylfarnesylgeraniol + 37 1-4-Dihydroxy-2-naphthoate <=> 47 2dmmq7 + 27 CO2 + 14 PPi + 135 H+  (cytosol)
   Genes: gva:HMPREF0424_0615

9. biotin carboxylase, EC 6.3.4.14
   ATP + H2CO3 + Holo-[carboxylase] <=> Carboxybiotin-carboxyl-carrier protein + ADP + Phosphate + H+  (cytosol)
   Genes: gva:HMPREF0424_1199

10. Pled, EC 2.7.7.65
   2 GTP <=> cdiGMP + 2 PPi + 2 H+  (cytosol)
   Genes: pcay:FRD00_28285 or mbu:Mbur_1899 or gba:J421_2715 or cpaf:C6V80_04745 or bmx:BMS_2753

11. 3'(2'),5'-BISPHOSPHATE-NUCLEOTIDASE-RXN, EC 3.1.3.7
   Adenosine 3-5-bisphosphate + H2O => Phosphate + AMP  (cytosol)
   Genes: gva:HMPREF0424_0442 or kst:KSMBR1_2007 or dal:Dalk_2742

12. O3-Acetyl-L-serine acetate-lyase (adding hydrogen sulfide), EC 2.5.1.47, 2.5.1.49
   H2S2O3 + O-Acetyl-L-serine + trdrd <=> Acetate + Sulfite + H+ + L-Cysteine + trdox  (cytosol)
   Genes: gva:HMPREF0424_0640 or gva:HMPREF0424_0549 or pfla:Pflav_073950

13. Hydrogen Sulfide Nadp Oxidoreductase
   3 H2O + NADP + H2S <=> NADPH + 5 H+ + Sulfite  (cytosol)

14. Protein biosynthesis
   0.05 L-Histidine + 0.5 L-Lysine + 0.5 L-Alanine + 0.25 L-Arginine + 0.5 L-Asparagine + 0.5 L-Aspartate + 0.05 L-Cysteine + 0.25 L-Glutamine + 0.5 L-Glutamate + 0.5 Glycine + 0.5 L-Isoleucine + 0.5 L-Leucine + 0.25 L-Methionine + 0.5 L-Phenylalanine + 0.25 L-Proline + 0.5 L-Serine + 0.5 L-Threonine + 0.05 L-Tryptophan + 0.25 L-Tyrosine + 0.5 L-Valine + H2O + 20 ATP => Protein biosynthesis + 20 ADP + 20 Phosphate  (cytosol)

15. Biomass Reaction
   0.4 Protein biosynthesis + 0.15 RNA transcription + 0.05 DNA replication + 0.05 Lipid + 0.2 Cofactor Pool + 20 H2O + 20 ATP => Biomass + 20 ADP + 20 Phosphate  (cytosol)

16. N-Acetylmuramoyl-Ala amidohydrolase, EC 3.5.1.28
   N-Acetylmuramoyl-Ala + H2O <=> N-Acetyl-D-muramoate + L-Alanine  (cytosol)
   Genes: lagl:BEN83_03485 or cth:Cthe_0605 or aur:HMPREF9243_1865 or lcu:PL11_004855

17. Fructokinase, EC 2.7.1.1, 2.7.1.4
   ATP + D-Fructose <=> ADP + H+ + D-fructose-6-phosphate  (cytosol)
   Genes: gva:HMPREF0424_0462

18. Alpha-Amylase, Amy3, Putative / 1,4-Alpha-D-Glucan Glucanohydrolase, Putative, EC 3.2.1.1
   Starch <=> Dextrin  (cytosol)
   Genes: gva:HMPREF0424_0609 or lfb:C1X05_08485 or gva:HMPREF0424_1294

19. ATP:N-acetyl-D-glucosamine 1-phosphotransferase, EC 2.7.1.162
   N-Acetyl-beta-D-glucosamine + ATP <=> 2-acetamido-2-deoxy-1-O-phosphonato-alpha-D-glucopyranose + ADP + H+  (cytosol)
   Genes: mro:MROS_1678

20. Monocarboxylic acid amide amidohydrolase, EC 3.5.1.4
   Monocarboxylic acid amide + H2O <=> Carboxylic acid + NH3  (cytosol)
   Genes: lagg:B0E33_10030 or vei:Veis_0353

21. Atp:L-Selenomethione S-Adenosyltransferase, EC 2.5.1.6
   H2O + ATP + Selenomethionine <=> Se-Adenosylselenomethionine + Phosphate + PPi + H+  (cytosol)
   Genes: gva:HMPREF0424_0913

22. (S)-2-Aceto-2-hydroxybutanoate pyruvate-lyase (carboxylating), EC 2.2.1.6
   2-Oxobutyrate + 2-Hydroxyethyl-ThPP <=> 2-Aceto-2-hydroxybutanoate + TPP  (cytosol)
   Genes: gva:HMPREF0424_1043

23. (S)-2-Acetolactate pyruvate-lyase (carboxylating), EC 2.2.1.6
   2-Hydroxyethyl-ThPP + Pyruvate <=> (2S)-2-hydroxy-2-methyl-3-oxobutanoate + TPP  (cytosol)
   Genes: gva:HMPREF0424_1043

24. 2-Acetolactate pyruvate-lyase (carboxylating), EC 2.2.1.6
   Pyruvate + 2-Hydroxyethyl-ThPP <=> TPP + ALCTT  (cytosol)
   Genes: gva:HMPREF0424_1043

25. Lumped Isoleucine Synthesis, EC 1.1.1.86, 4.2.1.9
   NADPH + H+ + 2-Aceto-2-hydroxybutanoate <=> H2O + NADP + 3MOP  (cytosol)

26. Glucose 6-Phosphate Dehydrogenase (G6P-A), EC 1.1.1.49
   NADP + 6-O-phosphonato-alpha-D-glucopyranose <=> NADPH + H+ + 6-phospho-D-glucono-1-5-lactone  (cytosol)
   Genes: gva:HMPREF0424_0185

27. dTDPglucose 4-epimerase, EC 5.1.3.2
   dTDPglucose <=> dTDP-galactose  (cytosol)
   Genes: gva:HMPREF0424_1119

28. Dihydrodipicolinate Reductase, EC 1.3.1.26
   tetrahydrodipicolinate + NAD(P)+ <=> Dihydrodipicolinate + NADH-P-OR-NOP + H+  (cytosol)

29. protoporphyrinogen oxidase anaerobic
   ProtoporphyrinogenIX <=> 6 H+ + Protoporphyrin  (cytosol)

30. Protoporphyrinogen oxidase, EC 1.3.3.4
   3 O2 + 6 H+ + ProtoporphyrinogenIX <=> 6 H2O + Protoporphyrin  (cytosol)

31. CDP-Diacylglycerol pyrophostatase (n-C14:0), EC 3.6.1.26
   CDP-1,2-ditetradecanoylglycerol + H2O <=> 1,2-ditetradecanoyl-sn-glycerol 3-phosphate + CMP + H+  (cytosol)

32. diacylglycerol kinase (n-C14:0), EC 2.7.1.107
   1,2-Diacyl-sn-glycerol ditetradecanoyl + ATP <=> ADP + 1,2-ditetradecanoyl-sn-glycerol 3-phosphate  (cytosol)

33. 1-tetradecanoyl-sn-glycerol 3-phosphate O-acyltransferase (n-C14:0), EC 2.3.1.51
   1-tetradecanoyl-sn-glycerol 3-phosphate + H+ + Myristoyl-ACP <=> 1,2-ditetradecanoyl-sn-glycerol 3-phosphate + ACP  (cytosol)

34. 1-octadecanoyl-sn-glycerol 3-phosphate O-acyltransferase (n-C18:0), EC 2.3.1.51
   1-octadecanoyl-sn-glycerol 3-phosphate + Octadecanoyl-ACP + 2 H+ <=> 1,2-dioctadecanoyl-sn-glycerol 3-phosphate + ACP  (cytosol)

35. glycerol-3-phosphate acyltransferase (C14:0), EC 2.3.1.15
   Glycerol-3-phosphate + Myristoyl-ACP <=> ACP + 1-tetradecanoyl-sn-glycerol 3-phosphate  (cytosol)

36. Fatty Acid Biosynthesis (N-C18:0)
   16 NADPH + 15 H+ + Acetoacetyl-ACP + 7 Malonyl-acyl-carrierprotein- <=> 8 H2O + 16 NADP + 7 CO2 + 7 ACP + Octadecanoyl-ACP  (cytosol)

37. glycerol-3-phosphate acyltransferase (C18:0), EC 2.3.1.15
   H+ + Glycerol-3-phosphate + Octadecanoyl-ACP <=> ACP + 1-octadecanoyl-sn-glycerol 3-phosphate  (cytosol)

38. cardiolipin hydrolase (periplasm, n-C18:0)
   cardiolipin tetraoctadecanoyl + H2O <=> 1,2-dioctadecanoyl-sn-glycerol 3-phosphate + Phosphatidylglycerol dioctadecanoyl  (cytosol)

39. cardiolipin synthase (periplasmic, n-C18:0)
   2 Phosphatidylglycerol dioctadecanoyl <=> Glycerol + cardiolipin tetraoctadecanoyl  (cytosol)

40. Lipid composition
   0.005 Diglucosyl-1,2 dimyristoylglycerol + 0.005 Phosphatidylglycerophosphate ditetradecanoyl + 0.005 Phosphatidylglycerophosphate dihexadecanoyl + 0.005 Phosphatidylglycerol dioctadecanoyl + 0.005 Diglucosyl-1,2 dipalmitoylglycerol + 0.005 Monoglucosyl-1,2 dipalmitoylglycerol + 0.005 Monoglucosyl-1,2 dimyristoylglycerol => Lipid  (cytosol)

41. Sodium Pump, EC 3.6.3.9, 7.2.2.l
   H2O [extracellular] + ATP [cytosol] + 2 K+ [extracellular] + 3 Na+ [extracellular] <=> ADP [cytosol] + Phosphate [cytosol] + H+ [cytosol] + 2 K+ [cytosol] + 3 Na+ [cytosol]

42. DNA replication
   TTP + dATP + 0.5 dCTP + 0.5 dGTP + 4 ATP + H2O => DNA replication + 4 ADP + 4 Phosphate + PPi  (cytosol)

43. NAD kinase (dCTP), EC 2.7.1.23
   NAD + dCTP <=> NADP + H+ + dCDP  (cytosol)

44. Hydrogen selenide:NADP+ oxidoreductase, EC 1.8.1.2
   3 H2O + 3 NADPH + Selenide <=> 3 NADP + 10 H+ + Selenite  (cytosol)

45. RNA transcription
   0.5 CTP + 0.5 UTP + 2 ATP + 0.5 GTP + H2O => RNA transcription + 2 ADP + 2 Phosphate + PPi  (cytosol)

46. myristoyl-UDP-glucosyltransferase (monoglucosyl)
   UDP-glucose + 1,2-Diacyl-sn-glycerol ditetradecanoyl <=> Monoglucosyl-1,2 dimyristoylglycerol + UDP  (cytosol)

47. myristoyl-UDP-glucosyltransferase (diglucosyl)
   UDP-glucose + Monoglucosyl-1,2 dimyristoylglycerol <=> UDP + Diglucosyl-1,2 dimyristoylglycerol  (cytosol)

48. Deoxycytidine kinase, EC 2.7.1.74
   dGTP + Deoxycytidine <=> ADP + H+ + dCMP  (cytosol)

49. rxn47121_c
   UTP + Deoxyadenosine <=> UDP + H+ + dAMP  (cytosol)

50. CDP-Diacylglycerol pyrophostatase (n-C16:0), EC 3.6.1.26
   CDP-1,2-dihexadecanoylglycerol + H2O <=> CMP + H+ + 1,2-dihexadecanoyl-sn-glycerol 3-phosphate  (cytosol)

51. Phospholipase A1 (phosphatidate, n-C16:0) (periplasm), EC 3.1.1.32
   1,2-dihexadecanoyl-sn-glycerol 3-phosphate + H2O <=> 2-hexadecanoyl-sn-glycerol 3-phosphate + H+ + Palmitate  (cytosol)

52. Lysophospholipase L2 (2-acylglycerophosphotidate, n-C16:0), EC 3.1.1.5
   H2O + 2-hexadecanoyl-sn-glycerol 3-phosphate <=> 2 H+ + Glycerol-3-phosphate + Palmitate  (cytosol)

53. Phosphatidylglycerol synthase (n-C14:0), EC 2.7.8.5
   CDP-1,2-ditetradecanoylglycerol + Glycerol-3-phosphate <=> Phosphatidylglycerophosphate ditetradecanoyl + CMP  (cytosol)

54. Phosphatidylglycerol synthase (n-C16:0), EC 2.7.8.5
   CDP-1,2-dihexadecanoylglycerol + Glycerol-3-phosphate <=> Phosphatidylglycerophosphate dihexadecanoyl + CMP  (cytosol)

55. Phosphatidate phosphatase (n-C16:0), EC 3.1.3.4
   H2O + 1,2-dihexadecanoyl-sn-glycerol 3-phosphate <=> Phosphate + H+ + 1,2-Diacyl-sn-glycerol dihexadecanoyl  (cytosol)

56. palmitoyl-UDP-glucosyltransferase (monoglucosyl)
   1,2-Diacyl-sn-glycerol dihexadecanoyl + UDP-glucose <=> UDP + Monoglucosyl-1,2 dipalmitoylglycerol  (cytosol)

57. palmitoyl-UDP-glucosyltransferase (diglucosyl)
   Monoglucosyl-1,2 dipalmitoylglycerol + UDP-glucose <=> Diglucosyl-1,2 dipalmitoylglycerol + UDP  (cytosol)

58. CTP:Sedoheptulose 7-phosphate 1-phosphotransferase, EC 2.7.1.11
   CTP + Sedoheptulose7-phosphate <=> H+ + CDP + Sedoheptulose 1,7-bisphosphate  (cytosol)

59. para-aminobenzoate synthetase component II
   L-Glutamine + Chorismate => Pyruvate + L-Glutamate + H+ + ABEE  (cytosol)

60. Cofactor Pool
   0.005 Mn2+ + 0.005 Ca2+ + 0.005 Fe2+ + 0.005 K+ + 0.005 BIOT + 0.005 PAN + 0.005 Pyridoxol + 0.005 Folate + 0.005 Nicotinamide + 0.005 ABEE + 0.005 Riboflavin + 0.005 Thiamin + 0.005 Co2+ + 0.005 Mg + 0.005 Na+ + 0.005 Cl- + 0.005 Acetyl-CoA + 0.0005 CoA + 0.0005 FAD + 0.005 NAD + 0.005 NADH + 0.005 NADP + 0.005 NADPH + 0.005 ATP + 0.005 ADP + 0.5 Phosphate + 0.005 PPi + 0.005 GTP + 0.005 GDP => Cofactor Pool  (cytosol)

61. Deoxycytidine kinase, EC 2.7.1.74
   ATP + Deoxycytidine => H+ + dCMP + dGDP  (cytosol)

62. NAD kinase (dTTP), EC 2.7.1.23
   NAD + TTP <=> NADP + H+ + dTDP  (cytosol)

63. rxn41598_c, EC 1.18.6.2
   40 H2O + 40 ATP + N2 + 12 Reduced-ferredoxins <=> 40 ADP + 40 Phosphate + 2 NH3 + 26 H+ + 3 H2 + 12 Oxidized-ferredoxins  (cytosol)

64. rxn40643_c, EC 1.14.14.47
   3 Reduced-flavodoxins + 4 O2 + 2 L-Arginine + 4 H+ <=> 3 Oxidized-flavodoxins + 4 H2O + 2 Citrulline + 2 NO  (cytosol)